One subsystem of Lactobacillus rhamnosus strain Lrh21 (Tjmoutinho/Lactobacillus), a genome-scale metabolic model of Lacticaseibacillus rhamnosus: 4 reactions and 3 genes.
The model file names no subsystems; reactions are grouped by the subsystem or pathway that their identifiers have in BiGG, VMH, KEGG or MetaCyc, so a group may be only a fragment of its pathway.

1. Palmitoyl-CoA:retinol O-acyltransferase, EC 2.3.1.76
   Palmitoyl-CoA + Retinol ⇌ CoA + Retinol palmitate  (cytosol)
   Genes: 47715_._161_._peg_._609

2. Acyl-CoA:retinol O-acyltransferase, EC 2.3.1.76
   Retinol + Acyl-CoA ⇌ CoA + H+ + Retinyl ester  (cytosol)
   Genes: 47715_._161_._peg_._609

3. Retinol:NAD+ oxidoreductase, EC 1.1.1.1, 1.1.1.105
   NAD + Retinol ⇌ NADH + H+ + Retinal  (cytosol)
   Genes: 47715_._161_._peg_._1707 or 47715_._161_._peg_._2233

4. Palmitoyl-CoA:retinol O-acyltransferase, EC 2.3.1.76
   Palmitoyl-CoA + 11-cis-Retinol ⇌ CoA + 11-cis-Retinyl palmitate  (cytosol)
   Genes: 47715_._161_._peg_._609

Subsystem: Retinol metabolism